2702.474 (emmamglass/bacterialvaginosis_interactions): Taurine and hypotaurine metabolism
Organism: Gardnerella vaginalis
3 reactions and 2 genes.
The model file names no subsystems; reactions are grouped by the subsystem or pathway that their identifiers have in BiGG, VMH, KEGG or MetaCyc, so a group may be only a fragment of its pathway.
Gene identifiers with a prefix, such as gva:HMPREF0424_0623, appear to be sequence matches in KEGG and can belong to other species.

1. Acetate Kinase (Ec:2.7.2.1), EC 2.7.2.15
   ATP + Acetate <-> ADP + Acetylphosphate  (cytosol)
   Genes: gva:HMPREF0424_0623

2. Acetyl-Coa:Phosphate Acetyltransferase, EC 2.3.1.8
   Phosphate + Acetyl-CoA <-> CoA + Acetylphosphate  (cytosol)
   Genes: gva:HMPREF0424_0624

3. Cysteamine:oxygen oxidoreductase, EC 1.13.11.19
   Cysteamine + O2 <-> H+ + Hypotaurine  (cytosol)

Genes: gva:HMPREF0424_0623, gva:HMPREF0424_0624